Glyoxylate and dicarboxylate metabolism in Streptomyces coelicolor A3(2)
Subsystem of model (kaist-sbml/gem), a genome-scale metabolic model of Streptomyces coelicolor A3(2). It holds 12 reactions and 26 genes.

reaction | equation | compartment | EC | gene rule | PMID
formate dehydrogenase | NAD+ + Formate => NADH + CO2 | cytoplasm | 1.2.1.2 | SCO6561 | -
hydroxypyruvate isomerase | Hydroxypyruvate <=> 2-Hydroxy-3-oxopropanoate | cytoplasm | 5.3.1.22 | SCO6206 | -
tartronate semialdehyde reductase | H+ + NADH + 2-Hydroxy-3-oxopropanoate <=> NAD+ + (R)-Glycerate | cytoplasm | 1.1.1, 1.1.1.60 | SCO6205 | -
glycerate kinase | ATP + (R)-Glycerate => 3-Phospho-D-glycerate + ADP + H+ | cytoplasm | 2.7.1.31 | SCO2145 or SCO6466 | -
Oxalyl-CoA decarboxylase | H+ + Oxalyl-CoA => CO2 + Formyl-CoA | cytoplasm | 4.1.1.8 | SCO6584 | -
Isocitrate lyase | Isocitrate => Glyoxylate + Succinate | cytoplasm | 4.1.3.1 | SCO0982 | -
2-dehydro-3-deoxy-phosphogluconate aldolase | 4-Hydroxy-2-oxoglutarate <=> Pyruvate + Glyoxylate | cytoplasm | 4.1.3.16, 4.1.3.42 | SCO0852 or SCO2298 or SCO3473 or SCO3495 | -
glyoxalate carboligase | H+ + 2 Glyoxylate => 2-Hydroxy-3-oxopropanoate + CO2 | cytoplasm | 4.1.1.47 | SCO6201 | -
Glycolaldehyde dehydrogenase | Glycolaldehyde + NAD+ + H2O => Glycolate + 2 H+ + NADH | cytoplasm | 1.2.1.21 | SCO3486 | -
Glycolate oxidase | Glycolate + O2 => Glyoxylate + Hydrogen peroxide | cytoplasm | 1.1.3.15 | SCO2925 | -
Glycine Cleavage System | 5,6,7,8-Tetrahydrofolate + NAD+ + Glycine => CO2 + 5,10-Methylenetetrahydrofolate + Ammonium + NADH | cytoplasm | 1.4.4.2, 1.8.1.4, 2.1.2.10 | SCO5471 and SCO1378 and SCO5472 and (SCO0884 or SCO2180 or SCO4919) | -
catalase | 2 Hydrogen peroxide => O2 + 2 H2O | cytoplasm | 1.11.1.21, 1.11.1.6 | SCO0379 or SCO0560 or (SCO0666 and SCO2529) or SCO6204 or SCO7590 | -